Brucella_melitensis_16M_SEED_model (yw595/SEED): Sucrose Metabolism
Organism: Brucella melitensis
3 reactions and 2 genes.

- ATP + beta-D-Glucose ⇌ ADP + beta-D-Glucose 6-phosphate in the cytosol. ATP:D-glucose 6-phosphotransferase (EC 2.7.1.1), encoded by peg.2310.
- UTP + Glucose-1-phosphate ⇌ PPi + UDP-glucose in the cytosol. UTP:alpha-D-glucose-1-phosphate uridylyltransferase (EC 2.7.7.9), encoded by peg.2082.
- ATP + D-Glucose ⇌ ADP + D-glucose-6-phosphate in the cytosol. ATP:D-glucose 6-phosphotransferase (EC 2.7.1.2), encoded by peg.2310.